blankName (saracardoso/Metabolic_Models): Alanine, aspartate and glutamate metabolism
Organism: Homo sapiens
37 reactions and 37 genes.

1. MAR03822, EC 1.5.1.12
   1-pyrroline-5-carboxylate + 2 H2O + NAD+ => glutamate + H+ + NADH  (mitochondria)
   Genes: ALDH4A1 Closed in the default model.

2. MAR03802, EC 1.4.1.3
   AKG + 2 H+ + NADH + NH3 <=> glutamate + H2O + NAD+  (mitochondria)
   Genes: GLUD1 or GLUD2
   Evidence: PMID 11254391, 3377777

3. MAR03804, EC 1.4.1.3
   AKG + 2 H+ + NADPH + NH3 <=> glutamate + H2O + NADP+  (mitochondria)
   Genes: GLUD1 or GLUD2
   Evidence: PMID 11254391, 3377777

4. MAR03862, EC 3.4.19.5
   asparagine + H2O => aspartate + H+ + NH3  (mitochondria)
   Genes: ASRGL1 or ASPG Closed in the default model.

5. MAR03827, EC 2.6.1.1
   AKG + aspartate => glutamate + OAA  (mitochondria)
   Genes: GOT2
   Evidence: PMID 3207426, 7499788, 7719646 Closed in the default model.

6. MAR08626
   acetyl-CoA + aspartate => CoA + H+ + N-acetyl-L-aspartate  (mitochondria)
   Genes: ASPNAT Closed in the default model.

7. MAR03870, EC 1.8.1.7
   GSSG + H+ + NADPH => 2 GSH + NADP+  (mitochondria)
   Genes: GSR
   Evidence: PMID 10708558, 10781871, 1154381, 12821209, 237922, 3003504, 31912, 4380255, 6170346, 8981046, 9621574 Closed in the default model.

8. MAR03873, EC 6.3.4.16
   2 ATP + CO2 + H2O + NH3 => 2 ADP + carbamoyl-phosphate + 2 H+ + Pi  (mitochondria)
   Genes: CPS1
   Evidence: PMID 15897806, 175068, 2893372, 3886433, 4347313, 7248316 Closed in the default model.

9. MAR08654, EC 6.3.4.16
   2 ATP + HCO3- + NH3 => 2 ADP + carbamoyl-phosphate + H+ + Pi  (mitochondria)
   Genes: CPS1 Closed in the default model.

10. MAR03892, EC 3.5.1.2, 3.5.1.38
   glutamine + H2O => glutamate + H+ + NH3  (mitochondria)
   Genes: GLS
   Evidence: PMID 11015561, 11130979, 17267261, 6704422

11. MAR04118, EC 1.8.1.7
   GSSG + H+ + NADPH => 2 GSH + NADP+  (cytosol)
   Genes: GSR
   Evidence: PMID 10708558, 10781871, 1154381, 12821209, 237922, 3003504, 31912, 4380255, 6170346, 8981046, 9621574

12. MAR06969, EC 3.5.1.15
   H2O + N-acetyl-L-asparagine => acetate + asparagine  (cytosol)
   Genes: ASPA or ACY3
   Evidence: PMID 10837925, 8252036 Closed in the default model.

13. MAR04172, EC 3.5.1.1, 3.5.1.38
   asparagine + H2O => aspartate + H+ + NH3  (cytosol)
   Genes: ASRGL1 or ASPG
   Evidence: PMID 4311065, 4894450 Closed in the default model.

14. MAR03811, EC 6.3.4.5
   aspartate + ATP + citrulline => AMP + argininosuccinate + H+ + PPi  (cytosol)
   Genes: ASS1
   Evidence: PMID 12055339, 518841, 6194510, 650761, 652976, 7776957 Closed in the default model.

15. MAR03813, EC 4.3.2.1
   arginine + fumarate <=> argininosuccinate  (cytosol)
   Genes: ASL or CRCP
   Evidence: PMID 11092456, 12055339

16. MAR03829, EC 2.6.1.1
   AKG + aspartate <=> glutamate + OAA  (cytosol)
   Genes: GOT1 or GOT1L1
   Evidence: PMID 3207426, 7499788, 7719646

17. MAR03890, EC 6.3.1.2
   ATP + glutamate + NH3 => ADP + glutamine + Pi  (cytosol)
   Genes: GLUL or LGSN
   Evidence: PMID 11080211, 1356223, 14583610, 16213501, 7595668, 8838581, 9053810 Closed in the default model.

18. MAR09802, EC 3.5.1.2, 3.5.1.38
   glutamine + H2O => glutamate + H+ + NH3  (cytosol)
   Genes: GLS2
   Evidence: PMID 11015561, 11130979, 17267261, 6704422 Closed in the default model.

19. MAR04690, EC 4.1.1.15
   glutamate + H+ => 4-aminobutyrate + CO2  (cytosol)
   Genes: GAD1 or GAD2 Closed in the default model.

20. MAR06970, EC 2.6.1.2
   (S)-2-aminobutanoate + AKG <=> 2-oxobutyrate + glutamate  (cytosol)
   Genes: GPT
   Evidence: PMID 6820415

21. MAR03903, EC 6.3.5.4
   aspartate + ATP + glutamine + H2O => AMP + asparagine + glutamate + H+ + PPi  (cytosol)
   Genes: ASNS
   Evidence: PMID 4216348

22. MAR04196, EC 2.6.1.15, 2.6.1.63
   glutamine + pyruvate => 2-oxoglutaramate + alanine  (cytosol)
   Genes: KYAT1
   Evidence: PMID 12850267, 1296212, 3003500, 4762917, 4797019, 4822504, 5059882 Closed in the default model.

23. MAR04114, EC 3.5.1.3
   2-oxoglutaramate + H2O => AKG + H+ + NH3  (cytosol)
   Genes: NIT2
   Evidence: PMID 3003502, 319948, 4436326, 5114531, 894284 Closed in the default model.

24. MAR03899, EC 2.6.1.2
   AKG + alanine => glutamate + pyruvate  (cytosol)
   Genes: GPT
   Evidence: PMID 15663181, 2088925, 454616 Closed in the default model.

25. MAR07642
   D-alanine <=> alanine  (cytosol)
   Genes: PLPBP

26. MAR03831, EC 4.3.1.1
   aspartate => fumarate + H+ + NH3  (cytosol)
   Genes: FH Closed in the default model.

27. MAR07641, EC 1.4.3.1
   D-aspartate + H2O + O2 => H+ + H2O2 + NH3 + OAA  (peroxisome)
   Genes: DDO

28. MAR08628, EC 3.5.1.15
   H2O + N-acetyl-L-aspartate => acetate + aspartate  (cytosol)
   Genes: ASPA or ACY3 Closed in the default model.

29. MAR03865, EC 2.6.1.1, 2.6.1.7
   3-sulfinoalanine + AKG + H+ => 3-sulfinylpyruvic acid + glutamate  (mitochondria)
   Genes: GOT2 Closed in the default model.

30. MAR04109, EC 2.6.1.2
   AKG + alanine => glutamate + pyruvate  (mitochondria)
   Genes: GPT2
   Evidence: PMID 15663181, 2088925, 454616 Closed in the default model.

31. MAR04197, EC 2.6.1.15, 2.6.1.63
   glutamine + pyruvate => 2-oxoglutaramate + alanine  (mitochondria)
   Genes: AADAT or KYAT3
   Evidence: PMID 12850267, 1296212, 3003500, 4762917, 4797019, 4822504, 5059882 Closed in the default model.

32. MAR04115, EC 3.5.1.3
   2-oxoglutaramate + H2O => AKG + H+ + NH3  (mitochondria)
   Genes: NIT2
   Evidence: PMID 3003502, 319948, 4436326, 5114531, 894284 Closed in the default model.

33. MAR04693, EC 2.6.1.19
   4-aminobutyrate + AKG => glutamate + succinate semialdehyde  (mitochondria)
   Genes: ABAT Closed in the default model.

34. MAR04287, EC 1.2.1.16
   H2O + NADP+ + succinate semialdehyde => 2 H+ + NADPH + succinate  (mitochondria)
   Genes: LDHA
   Evidence: PMID 4066712, 7814412

35. MAR04285, EC 1.2.1.24, 1.2.1.16
   H2O + NAD+ + succinate semialdehyde => 2 H+ + NADH + succinate  (mitochondria)
   Genes: ALDH5A1 or KIAA0319
   Evidence: PMID 3190233, 656447, 7616245, 7814412 Closed in the default model.

36. Formation of 4-Hydroxy-Butyrate (MAR11565), EC 2.3.1.9
   H+ + NADH + succinate semialdehyde => NAD+ + 4-Hydroxy-Butyrate  (mitochondria)
   Evidence: PMID 9553943, 3126356

37. MAR06780, EC 2.6.1.5, 2.6.1.57, 2.6.1.1
   AKG + tyrosine => 4-hydroxyphenylpyruvate + glutamate  (mitochondria)
   Genes: GOT2 or TAT Closed in the default model.